Pathway: Viral life cycle - HIV-1 - Yersinia pestis Nepal516 (biovar Antiqua)
KEGG pathway ypn03250
Organism: Yersinia pestis Nepal516 (biovar Antiqua) (Prokaryotes > Bacteria > Enterobacteria > Yersinia)
Genes are placed on KEGG's reference pathway by orthology. The organism may not use every step.
Class: Genetic Information Processing > Information processing in viruses

Genes:
YPN_3897: peptidyl-prolyl cis-trans isomerase A [K03767; EC 5.2.1.8]
